# Sulfur metabolism - Erwinia sp. Ejp617
KEGG pathway erj00920
Organism: Erwinia sp. Ejp617 (Prokaryotes > Bacteria > Enterobacteria > Erwinia)
Derived from the reference map by orthology, which does not show that the pathway is active here.
Class: Metabolism > Energy metabolism

[Assimilatory sulfate reduction, sulfate => H2S (module M00176, complete in this genome)]
1. Sulfate <=> Adenylyl sulfate. ATP + Sulfate <=> Diphosphate + Adenylyl sulfate (R00529, EC 2.7.7.4). Catalysed by sulfate adenylyltransferase subunit 1: cysN (EJP617_19110); sulfate adenylyltransferase subunit 2: cysD (EJP617_19100).
2. Adenylyl sulfate => 3'-Phosphoadenylyl sulfate. ATP + Adenylyl sulfate <=> ADP + 3'-Phosphoadenylyl sulfate (R00509, EC 2.7.1.25). Catalysed by adenylylsulfate kinase: cysC (EJP617_19120).
3. 3'-Phosphoadenylyl sulfate => Sulfite. Thioredoxin + 3'-Phosphoadenylyl sulfate <=> Thioredoxin disulfide + Sulfite + Adenosine 3',5'-bisphosphate (R02021, EC 1.8.4.8). Catalysed by phosphoadenosine phosphosulfate reductase: cysH (EJP617_19070).
4. Sulfite <=> Hydrogen sulfide. Hydrogen sulfide + 3 NADP+ + 3 H2O <=> Sulfite + 3 NADPH + 3 H+ (R00858, EC 1.8.1.2). Catalysed by sulfite reductase (NADPH) flavoprotein alpha-component: EJP617_14840, cysJ (EJP617_19050); sulfite reductase (NADPH) hemoprotein beta-component: cysI (EJP617_19060).

[Cysteine biosynthesis, serine => cysteine (module M00021, complete in this genome)]
1. L-Serine => O-Acetyl-L-serine. L-Serine + Acetyl-CoA <=> O-Acetyl-L-serine + CoA (R00586, EC 2.3.1.30). Catalysed by serine O-acetyltransferase: cysE (EJP617_12630).
2. O-Acetyl-L-serine + Hydrogen sulfide => L-Cysteine. O-Acetyl-L-serine + Hydrogen sulfide <=> L-Cysteine + Acetate (R00897, EC 2.5.1.47). Catalysed by cysteine synthase: cysK (EJP617_35410).

[Further reactions]
* 3'-Phosphoadenylyl sulfate => Adenylyl sulfate. 3'-Phosphoadenylyl sulfate + H2O <=> Adenylyl sulfate + Orthophosphate (R00508, EC 3.1.3.7). Catalysed by 3'(2'), 5'-bisphosphate nucleotidase: cysQ (EJP617_05820).
* O-Succinyl-L-homoserine + Hydrogen sulfide => Succinate + L-Homocysteine. O-Succinyl-L-homoserine + Hydrogen sulfide <=> L-Homocysteine + Succinate (R01288, EC 2.5.1.48). Catalysed by cystathionine gamma-synthase: metB (EJP617_13150).
* Thiosulfate => Sulfite. Thiosulfate + Cyanide ion <=> Sulfite + Thiocyanate (R01931, EC 2.8.1.1). Catalysed by thiosulfate/3-mercaptopyruvate sulfurtransferase: sseA (EJP617_00480); thiosulfate sulfurtransferase: glpE (EJP617_09360).
* L-Homoserine => O-Succinyl-L-homoserine. Succinyl-CoA + L-Homoserine <=> CoA + O-Succinyl-L-homoserine (R01777, EC 2.3.1.46). Catalysed by homoserine O-succinyltransferase/O-acetyltransferase: metA (EJP617_08250).
* Taurine => Sulfite. Taurine + 2-Oxoglutarate + Oxygen <=> Sulfite + Aminoacetaldehyde + Succinate + CO2 (R05320, EC 1.14.11.17). Catalysed by taurine dioxygenase: tauD (EJP617_08850).
* Alkanesulfonate => Sulfite. Alkanesulfonate + Reduced FMN + Oxygen <=> Aldehyde + FMN + Sulfite + H2O (R07210, EC 1.14.14.5). Catalysed by FMN reductase: ycbP (EJP617_24730); alkanesulfonate monooxygenase: ssuD (EJP617_24710).
* Methanesulfonic acid => Sulfite. Methanesulfonic acid + Reduced FMN + Oxygen <=> FMN + Sulfite + H2O + Formaldehyde (R10206, EC 1.14.14.34, 1.14.14.5). Catalysed by FMN reductase: ycbP; alkanesulfonate monooxygenase: ssuD.

[Other genes on the map]
* cysP (EJP617_35510): thiosulfate transporter subunit [K02048]
* sbp (EJP617_12700): sulfate transporter subunit [K23163]
* cysT (EJP617_35500): sulfate/thiosulfate transporter subunit [K02046]
* cysW (EJP617_35490): sulfate/thiosulfate transporter permease subunit [K02047]
* cysA (EJP617_35480): sulfate/thiosulfate transporter subunit [K02045; EC 7.3.2.3]
* tauA (EJP617_08880): Taurine ABC transport system periplasmic protein [K15551]
* tauC (EJP617_08860): taurine transporter subunit [K15552]
* tauB (EJP617_08870): Taurine ABC transport system ATP-binding protein [K10831; EC 7.6.2.7]
* ssuA (EJP617_24720): Aliphatic sulfonates binding protein [K15553]
* ssuC (EJP617_24700): Aliphatic sulfonates transport permease protein [K15554]
* ssuB (EJP617_24690): Aliphatic sulfonate ABC transporter,ATP-binding protein [K15555; EC 7.6.2.14]

[Modules complete in this genome]
* Cysteine biosynthesis, serine => cysteine (M00021)
* Assimilatory sulfate reduction, sulfate => H2S (M00176)
